CLasF17_M15 (abzuniga22/gem3): Tyrosine, Tryptophan, and Phenylalanine Metabolism
Organism: an organism or community that the file does not name
18 reactions and 4 genes.
The model file names no subsystems; reactions are grouped by the subsystem or pathway that their identifiers have in BiGG, VMH, KEGG or MetaCyc, so a group may be only a fragment of its pathway.

1. 3-deoxy-D-arabino-heptulosonate 7-phosphate synthetase, EC 2.5.1.54
   H2O + D-Erythrose 4-phosphate + Phosphoenolpyruvate → Phosphate + 2-Dehydro-3-deoxy-D-arabino-heptonate 7-phosphate  (_c)
   Genes: VBICanLib130745_0575

2. 3-dehydroquinate synthase, EC 4.2.3.4
   2-Dehydro-3-deoxy-D-arabino-heptonate 7-phosphate → Phosphate + 3-Dehydroquinate  (_c)

3. 3-dehydroquinate dehydratase, irreversible, EC 4.2.1.10
   3-Dehydroquinate ⇌ H2O + 3-Dehydroshikimate  (_c)

4. Shikimate dehydrogenase, EC 1.1.1.25, 1.1.1.282
   NADPH + H+ + 3-Dehydroshikimate ⇌ NADP+ + Shikimate  (_c)

5. Shikimate kinase, EC 2.7.1.71
   ATP + Shikimate → H+ + ADP + Shikimate 5-phosphate  (_c)

6. 3-phosphoshikimate 1-carboxyvinyltransferase, EC 2.5.1.19
   Phosphoenolpyruvate + Shikimate 5-phosphate ⇌ Phosphate + 5-O-(1-Carboxyvinyl)-3-phosphoshikimate  (_c)
   Genes: VBICanLib130745_0375

7. Chorismate synthase, EC 4.2.3.5
   5-O-(1-Carboxyvinyl)-3-phosphoshikimate → Phosphate + Chorismate  (_c)

8. Anthranilate synthase, EC 4.1.3.27
   L-Glutamine + Chorismate → H+ + L-Glutamate + Pyruvate + Anthranilate  (_c)
   Genes: VBICanLib130745_0325

9. Anthranilate phosphoribosyltransferase, EC 2.4.2.18
   5-Phospho-alpha-D-ribose 1-diphosphate + Anthranilate → Diphosphate + N-(5-Phospho-D-ribosyl)anthranilate  (_c)
   Genes: VBICanLib130745_0325

10. Phosphoribosylanthranilate isomerase (irreversible), EC 5.3.1.24
   N-(5-Phospho-D-ribosyl)anthranilate ⇌ 1-(2-Carboxyphenylamino)-1-deoxy-D-ribulose 5-phosphate  (_c)
   Genes: VBICanLib130745_0020

11. Indole-3-glycerol-phosphate synthase, EC 4.1.1.48
   H+ + 1-(2-Carboxyphenylamino)-1-deoxy-D-ribulose 5-phosphate → CO2 + H2O + C'-(3-Indolyl)-glycerol 3-phosphate  (_c)
   Genes: VBICanLib130745_0020

12. Tryptophan synthase (indoleglycerol phosphate), EC 4.1.2.8, 4.2.1.20
   C'-(3-Indolyl)-glycerol 3-phosphate ⇌ Glyceraldehyde 3-phosphate + Indole  (_c)

13. Tryptophan synthase (indole), EC 4.2.1.122, 4.2.1.20
   L-Serine + Indole → H2O + L-Tryptophan  (_c)

14. Phenylalanine transaminase, EC 2.6.1.1, 2.6.1.5, 2.6.1.57
   2-Oxoglutarate + L-Phenylalanine ⇌ L-Glutamate + Phenylpyruvate  (_c)

15. Tyrosine transaminase, EC 2.6.1.1, 2.6.1.5, 2.6.1.57
   2-Oxoglutarate + L-Tyrosine ⇌ 3-(4-Hydroxyphenyl)pyruvate + L-Glutamate  (_c)

16. Chorismate mutase, EC 5.4.99.5
   Chorismate → Prephenate  (_c)

17. Prephenate dehydrogenase, EC 1.3.1.12
   NAD+ + Prephenate → 3-(4-Hydroxyphenyl)pyruvate + CO2 + NADH  (_c)
   Genes: VBICanLib130745_0375

18. Prephenate dehydratase, EC 4.2.1.51, 4.2.1.91
   H+ + Prephenate → CO2 + H2O + Phenylpyruvate  (_c)
   Genes: VBICanLib130745_0375